A KEGG organism pathway
Organism: Escherichia coli clone D i2 (Prokaryotes > Bacteria > Enterobacteria > Escherichia)
Projected from a reference pathway through KEGG orthologs, so not all of it need apply to this organism.

## Reaction sequence 1
1. ADP => dADP. dADP + Thioredoxin disulfide + H2O <=> Thioredoxin + ADP (R02017, EC 1.17.4.1). Catalysed by ribonucleoside-diphosphate reductase alpha chain: nrdA (i02_2575), nrdE (i02_2958); ribonucleoside-diphosphate reductase beta chain: nrdB (i02_2576), nrdF (i02_2959).
2. dADP <=> dATP. ATP + dADP <=> ADP + dATP (R01137, EC 2.7.4.6). Catalysed by nucleoside-diphosphate kinase: ndk (i02_2836).
3. New starting compound: GDP => dGDP. dGDP + Thioredoxin disulfide + H2O <=> GDP + Thioredoxin (R02019, EC 1.17.4.1). Catalysed by ribonucleoside-diphosphate reductase alpha chain: nrdA, nrdE; ribonucleoside-diphosphate reductase beta chain: nrdB, nrdF.
4. dGDP <=> dGTP. ATP + dGDP <=> ADP + dGTP (R01857, EC 2.7.4.6). Catalysed by nucleoside-diphosphate kinase: ndk.
5. New starting compound: CDP => dCDP. dCDP + Thioredoxin disulfide + H2O <=> Thioredoxin + CDP (R02024, EC 1.17.4.1). Catalysed by ribonucleoside-diphosphate reductase alpha chain: nrdA, nrdE; ribonucleoside-diphosphate reductase beta chain: nrdB, nrdF.
6. dCDP <=> dCTP. ATP + dCDP <=> ADP + dCTP (R02326, EC 2.7.4.6). Catalysed by nucleoside-diphosphate kinase: ndk.
7. New starting compound: UDP <=> dUDP. dUDP + Thioredoxin disulfide + H2O <=> Thioredoxin + UDP (R02018, EC 1.17.4.1). Catalysed by ribonucleoside-diphosphate reductase alpha chain: nrdA, nrdE; ribonucleoside-diphosphate reductase beta chain: nrdB, nrdF.
8. dUDP <=> dUTP. ATP + dUDP <=> ADP + dUTP (R02331, EC 2.7.4.6). Catalysed by nucleoside-diphosphate kinase: ndk.

## Reaction sequence 2
1. UDP <=> dUDP. Reaction R02018 (nrdA, nrdE, nrdB, nrdF), as in step 7 of reaction sequence 1.
2. dUDP <=> dUTP. Reaction R02331 (ndk), as in step 8 of reaction sequence 1.
3. dUTP => dUMP. dUTP + H2O <=> dUMP + Diphosphate (R02100, EC 3.6.1.23). Catalysed by dUTP diphosphatase: dut (i02_4126).
4. dUMP => dTMP. dUMP + 5,10-Methylenetetrahydrofolate <=> Dihydrofolate + dTMP (R02101, EC 2.1.1.45). Catalysed by thymidylate synthase: thyA (i02_3143).
5. dTMP => dTDP. ATP + dTMP <=> ADP + dTDP (R02094, EC 2.7.4.9). Catalysed by dTMP kinase: tmk (i02_1252).
6. dTDP <=> dTTP. ATP + dTDP <=> ADP + dTTP (R02093, EC 2.7.4.6). Catalysed by nucleoside-diphosphate kinase: ndk.

## Reaction sequence 3
1. IMP => Xanthosine 5'-phosphate. IMP + NAD+ + H2O <=> Xanthosine 5'-phosphate + NADH + H+ (R01130, EC 1.1.1.205). Catalysed by IMP dehydrogenase: guaB (i02_2823).
2. Xanthosine 5'-phosphate => GMP. ATP + Xanthosine 5'-phosphate + Ammonia <=> AMP + Diphosphate + GMP (R01230, EC 6.3.5.2). Catalysed by GMP synthase (glutamine-hydrolysing): guaA (i02_2822). Alternatively: ATP + Xanthosine 5'-phosphate + L-Glutamine + H2O <=> AMP + Diphosphate + GMP + L-Glutamate (R01231, EC 6.3.5.2). Catalysed by GMP synthase (glutamine-hydrolysing): guaA.
3. GMP <=> GDP. ATP + GMP <=> ADP + GDP (R00332, EC 2.7.4.8). Catalysed by guanylate kinase: gmk (i02_4135).
4. GDP <=> GTP. ATP + GDP <=> ADP + GTP (R00330, EC 2.7.4.6). Catalysed by nucleoside-diphosphate kinase: ndk.

## Reaction sequence 4
1. UMP <=> UDP. ATP + UMP <=> ADP + UDP (R00158, EC 2.7.4.22). Catalysed by uridylate kinase: pyrH (i02_0191).
2. UDP <=> UTP. ATP + UDP <=> ADP + UTP (R00156, EC 2.7.4.6). Catalysed by nucleoside-diphosphate kinase: ndk.
3. UTP => CTP. ATP + UTP + Ammonia <=> ADP + Orthophosphate + CTP (R00571, EC 6.3.4.2). Catalysed by CTP synthase: pyrG (i02_3070). Alternatively: ATP + UTP + L-Glutamine + H2O <=> ADP + Orthophosphate + CTP + L-Glutamate (R00573, EC 6.3.4.2). Catalysed by CTP synthase: pyrG.
4. CTP <=> CDP. ATP + CDP <=> ADP + CTP (R00570, EC 2.7.4.6). Catalysed by nucleoside-diphosphate kinase: ndk.

## Reaction sequence 5 (genes listed for only part of it)
1. AMP => IMP. Reaction R00181. No gene is listed for this step.
2. IMP => Inosine. IMP + H2O <=> Inosine + Orthophosphate (R01126, EC 3.1.3.5, 3.1.3.-). Catalysed by 5'-nucleotidase: nagD (i02_0719); 5'/3'-nucleotidase: surE (i02_3038); 5'-nucleotidase / UDP-sugar diphosphatase: ushA (i02_0575); GMP/IMP 5'-nucleotidase: yrfG (i02_3842).
3. From the substrate of step 1: AMP => Adenosine. AMP + H2O <=> Adenosine + Orthophosphate (R00183, EC 3.1.3.5). Catalysed by 5'-nucleotidase: nagD; 5'/3'-nucleotidase: surE; 5'-nucleotidase / UDP-sugar diphosphatase: ushA.
4. Adenosine => Inosine. Adenosine + H2O <=> Inosine + Ammonia (R01560, EC 3.5.4.4). Catalysed by adenosine deaminase: add (i02_1835); purine-nucleoside/S-methyl-5'-thioadenosine phosphorylase / adenosine deaminase: yfiH (i02_2912).
5. Inosine <=> Hypoxanthine. Inosine + Orthophosphate <=> Hypoxanthine + alpha-D-Ribose 1-phosphate (R01863, EC 2.4.2.1). Catalysed by purine-nucleoside phosphorylase: xapA (i02_2737); purine-nucleoside phosphorylase: deoD (i02_4981); purine-nucleoside/S-methyl-5'-thioadenosine phosphorylase / adenosine deaminase: yfiH; purine/pyrimidine-nucleoside phosphorylase: yaiE (i02_0481).
6. Hypoxanthine => Xanthine. Hypoxanthine + NAD+ + H2O <=> Xanthine + NADH + H+ (R01768, EC 1.17.1.4). Catalysed by xanthine dehydrogenase molybdenum-binding subunit: i02_3163; xanthine dehydrogenase FAD-binding subunit: ygeT (i02_3164); xanthine dehydrogenase iron-sulfur-binding subunit: i02_3165.
7. Xanthine => Urate. Xanthine + NAD+ + H2O <=> Urate + NADH + H+ (R02103, EC 1.17.1.4). Catalysed by xanthine dehydrogenase molybdenum-binding subunit: i02_3163; xanthine dehydrogenase FAD-binding subunit: ygeT; xanthine dehydrogenase iron-sulfur-binding subunit: i02_3165.

## Reaction sequence 6
1. IMP => N6-(1,2-Dicarboxyethyl)-AMP. GTP + IMP + L-Aspartate <=> GDP + Orthophosphate + N6-(1,2-Dicarboxyethyl)-AMP (R01135, EC 6.3.4.4). Catalysed by adenylosuccinate synthase: purA (i02_4769).
2. N6-(1,2-Dicarboxyethyl)-AMP => AMP. N6-(1,2-Dicarboxyethyl)-AMP <=> Fumarate + AMP (R01083, EC 4.3.2.2). Catalysed by adenylosuccinate lyase: purB (i02_1353).
3. AMP <=> ADP. ATP + AMP <=> 2 ADP (R00127, EC 2.7.4.3). Catalysed by adenylate kinase: adk (i02_0569).
4. ADP <=> ATP. ATP + NDP <=> ADP + Nucleoside triphosphate (R00331, EC 2.7.4.6). Catalysed by nucleoside-diphosphate kinase: ndk.

## Reaction sequence 7
1. GMP => Guanosine. GMP + H2O <=> Guanosine + Orthophosphate (R01227, EC 3.1.3.5, 3.1.3.-). Catalysed by 5'-nucleotidase: nagD; 5'/3'-nucleotidase: surE; 5'-nucleotidase / UDP-sugar diphosphatase: ushA; GMP/IMP 5'-nucleotidase: yrfG.
2. Guanosine <=> Guanine. Guanosine + Orthophosphate <=> Guanine + alpha-D-Ribose 1-phosphate (R02147, EC 2.4.2.1). Catalysed by purine-nucleoside phosphorylase: xapA; purine-nucleoside phosphorylase: deoD; purine-nucleoside/S-methyl-5'-thioadenosine phosphorylase / adenosine deaminase: yfiH; purine/pyrimidine-nucleoside phosphorylase: yaiE.
3. Guanine => Xanthine. Guanine + H2O <=> Xanthine + Ammonia (R01676, EC 3.5.4.3). Catalysed by guanine deaminase: ygfP (i02_3180).
4. Xanthine => Urate. Reaction R02103 (i02_3163, ygeT, i02_3165), as in step 7 of reaction sequence 5.

## Further reactions
  AMP => Adenine. AMP + H2O <=> Adenine + D-Ribose 5-phosphate (R00182, EC 3.2.2.4). Catalysed by AMP nucleosidase: amn (i02_2253); pyrimidine/purine-5'-nucleotide nucleosidase: ygdH (i02_3086).
  Adenine <=> AMP. AMP + Diphosphate <=> Adenine + 5-Phospho-alpha-D-ribose 1-diphosphate (R00190, EC 2.4.2.7). Catalysed by adenine phosphoribosyltransferase: apt (i02_0564).
  Adenine => Hypoxanthine. Adenine + H2O <=> Hypoxanthine + Ammonia (R01244, EC 3.5.4.2). Catalysed by adenine deaminase: yicP (i02_4181).
  Hypoxanthine => IMP. IMP + Diphosphate <=> Hypoxanthine + 5-Phospho-alpha-D-ribose 1-diphosphate (R01132, EC 2.4.2.8). Catalysed by hypoxanthine phosphoribosyltransferase: hpt (i02_0141).
  GMP => IMP. IMP + Ammonia + NADP+ <=> GMP + NADPH + H+ (R01134, EC 1.7.1.7). Catalysed by GMP reductase: guaC (i02_0114).
  dGTP => Deoxyguanosine. dGTP + H2O <=> Deoxyguanosine + Triphosphate (R01856, EC 3.1.5.1). Catalysed by dGTPase: dgt (i02_0181).
  dGMP => Deoxyguanosine. dGMP + H2O <=> Deoxyguanosine + Orthophosphate (R01968, EC 3.1.3.5, 3.1.3.89). Catalysed by 5'-nucleotidase: nagD; 5'/3'-nucleotidase: surE; 5'-deoxynucleotidase: yfbR (i02_2631); 5'-nucleotidase / UDP-sugar diphosphatase: ushA.
  Deoxyguanosine <=> Guanine. Deoxyguanosine + Orthophosphate <=> Guanine + 2-Deoxy-D-ribose 1-phosphate (R01969, EC 2.4.2.1). Catalysed by purine-nucleoside phosphorylase: xapA; purine-nucleoside phosphorylase: deoD.
  Guanine => GMP. GMP + Diphosphate <=> Guanine + 5-Phospho-alpha-D-ribose 1-diphosphate (R01229, EC 2.4.2.22, 2.4.2.8). Catalysed by hypoxanthine phosphoribosyltransferase: hpt; xanthine phosphoribosyltransferase: gpt (i02_0363).
  dGMP <=> dGDP. ATP + dGMP <=> ADP + dGDP (R02090, EC 2.7.4.8). Catalysed by guanylate kinase: gmk.
  CMP => Cytosine. CMP + H2O <=> Cytosine + D-Ribose 5-phosphate (R00510, EC 3.2.2.10). Catalysed by pyrimidine/purine-5'-nucleotide nucleosidase: ygdH.
  Cytosine => Uracil. Cytosine + H2O <=> Uracil + Ammonia (R00974, EC 3.5.4.1). Catalysed by cytosine/creatinine deaminase: codA (i02_0440).
  Uracil => UMP. UMP + Diphosphate <=> Uracil + 5-Phospho-alpha-D-ribose 1-diphosphate (R00966, EC 2.4.2.9). Catalysed by uracil phosphoribosyltransferase: upp (i02_2811).
  UMP => Uridine. UMP + H2O <=> Uridine + Orthophosphate (R00963, EC 3.1.3.5, 3.1.3.-). Catalysed by 5'-nucleotidase: nagD; 5'/3'-nucleotidase: surE; pyrimidine 5'-nucleotidase: yjjG (i02_4969); 5'-nucleotidase / UDP-sugar diphosphatase: ushA.
  Uridine => UMP. ATP + Uridine <=> ADP + UMP (R00964, EC 2.7.1.48). Catalysed by uridine kinase: udk (i02_2391).
  UMP => Uracil. UMP + H2O <=> Uracil + D-Ribose 5-phosphate (R12955, EC 3.2.2.10). Catalysed by pyrimidine/purine-5'-nucleotide nucleosidase: ygdH.
  Uridine => UMP. GTP + Uridine <=> GDP + UMP (R00968, EC 2.7.1.48). Catalysed by uridine kinase: udk.
  Uridine => Uracil. Uridine + H2O <=> Uracil + D-Ribose (R01080, EC 3.2.2.8). Catalysed by pyrimidine-specific ribonucleoside hydrolase: rihA (i02_0704); ribosylpyrimidine nucleosidase: rihB (i02_2497).
  Uridine <=> Uracil. Uridine + Orthophosphate <=> Uracil + alpha-D-Ribose 1-phosphate (R01876, EC 2.4.2.2, 2.4.2.3). Catalysed by uridine phosphorylase: udp (i02_4367); purine/pyrimidine-nucleoside phosphorylase: yaiE.
  CMP => Cytidine. CMP + H2O <=> Cytidine + Orthophosphate (R00511, EC 3.1.3.5, 3.1.3.-). Catalysed by 5'-nucleotidase: nagD; 5'/3'-nucleotidase: surE; pyrimidine 5'-nucleotidase: yjjG; 5'-nucleotidase / UDP-sugar diphosphatase: ushA.
  Cytidine => CMP. ATP + Cytidine <=> ADP + CMP (R00513, EC 2.7.1.48). Catalysed by uridine kinase: udk.
  CMP <=> CDP. ATP + CMP <=> ADP + CDP (R00512, EC 2.7.4.25). Catalysed by CMP/dCMP kinase: cmk (i02_0960).
  Cytidine => CMP. GTP + Cytidine <=> GDP + CMP (R00517, EC 2.7.1.48). Catalysed by uridine kinase: udk.
  Cytidine => Uridine. Cytidine + H2O <=> Uridine + Ammonia (R01878, EC 3.5.4.5). Catalysed by cytidine deaminase: cdd (i02_2474).
  Cytidine => Cytosine. Cytidine + H2O <=> Cytosine + D-Ribose (R02137, EC 3.2.2.8). Catalysed by pyrimidine-specific ribonucleoside hydrolase: rihA; ribosylpyrimidine nucleosidase: rihB.
  Cytidine <=> Cytosine. Cytidine + Orthophosphate <=> Cytosine + alpha-D-Ribose 1-phosphate (R02296, EC 2.4.2.2). Catalysed by purine/pyrimidine-nucleoside phosphorylase: yaiE.
  dCTP => dCMP. dCTP + H2O <=> dCMP + Diphosphate (R01668, EC 3.6.1.65). Catalysed by (d)CTP diphosphatase: i02_1979.
  dUMP => dUDP. ATP + dUMP <=> ADP + dUDP (R02098, EC 2.7.4.9). Catalysed by dTMP kinase: tmk.
  dUMP => Deoxyuridine. dUMP + H2O <=> Deoxyuridine + Orthophosphate (R02102, EC 3.1.3.5, 3.1.3.89, 3.1.3.-). Catalysed by 5'-nucleotidase: nagD; 5'/3'-nucleotidase: surE; 5'-deoxynucleotidase: yfbR; pyrimidine 5'-nucleotidase: yjjG; 5'-nucleotidase / UDP-sugar diphosphatase: ushA.
  Deoxyuridine => dUMP. ATP + Deoxyuridine <=> ADP + dUMP (R02099, EC 2.7.1.21). Catalysed by thymidine kinase: tdk (i02_1534).
  dCMP => Deoxycytidine. dCMP + H2O <=> Deoxycytidine + Orthophosphate (R01664, EC 3.1.3.5, 3.1.3.89, 3.1.3.-). Catalysed by 5'-nucleotidase: nagD; 5'/3'-nucleotidase: surE; 5'-deoxynucleotidase: yfbR; pyrimidine 5'-nucleotidase: yjjG; 5'-nucleotidase / UDP-sugar diphosphatase: ushA.
  dCMP <=> dCDP. ATP + dCMP <=> ADP + dCDP (R01665, EC 2.7.4.25). Catalysed by CMP/dCMP kinase: cmk.
  Deoxycytidine => Deoxyuridine. Deoxycytidine + H2O <=> Deoxyuridine + Ammonia (R02485, EC 3.5.4.5). Catalysed by cytidine deaminase: cdd.
  dCTP => dUTP. dCTP + H2O <=> dUTP + Ammonia (R02325, EC 3.5.4.13). Catalysed by dCTP deaminase: dcd (i02_2390).
  dTMP => Thymidine. dTMP + H2O <=> Thymidine + Orthophosphate (R01569, EC 3.1.3.5, 3.1.3.89, 3.1.3.-). Catalysed by 5'-nucleotidase: nagD; 5'/3'-nucleotidase: surE; 5'-deoxynucleotidase: yfbR; pyrimidine 5'-nucleotidase: yjjG; 5'-nucleotidase / UDP-sugar diphosphatase: ushA.
  Thymidine => dTMP. ATP + Thymidine <=> ADP + dTMP (R01567, EC 2.7.1.21). Catalysed by thymidine kinase: tdk.
  dTMP => Thymine. dTMP + H2O <=> Thymine + 2-Deoxy-D-ribose 1-phosphate (R12956, EC 3.2.2.10). Catalysed by pyrimidine/purine-5'-nucleotide nucleosidase: ygdH.
  Thymidine <=> Thymine. Thymidine + Orthophosphate <=> Thymine + 2-Deoxy-D-ribose 1-phosphate (R01570, EC 2.4.2.2, 2.4.2.4). Catalysed by thymidine phosphorylase: deoA (i02_4979); purine/pyrimidine-nucleoside phosphorylase: yaiE.
  dTTP => dTMP. dTTP + H2O <=> dTMP + Diphosphate (R11323, EC 3.6.1.9, 3.6.1.-). Catalysed by nucleoside triphosphate diphosphatase: mazG (i02_3071); nucleoside triphosphate pyrophosphatase: maf (i02_3685).
  Inosine <=> IMP. ATP + Inosine <=> ADP + IMP (R01131, EC 2.7.1.73). Catalysed by inosine kinase: gsk (i02_0572).
  Adenosine <=> Adenine. Adenosine + Orthophosphate <=> Adenine + alpha-D-Ribose 1-phosphate (R01561, EC 2.4.2.1). Catalysed by purine-nucleoside phosphorylase: xapA; purine-nucleoside phosphorylase: deoD; purine-nucleoside/S-methyl-5'-thioadenosine phosphorylase / adenosine deaminase: yfiH; purine/pyrimidine-nucleoside phosphorylase: yaiE.
  Xanthine => Xanthosine 5'-phosphate. Xanthosine 5'-phosphate + Diphosphate <=> Xanthine + 5-Phospho-alpha-D-ribose 1-diphosphate (R02142, EC 2.4.2.22, 2.4.2.8). Catalysed by hypoxanthine phosphoribosyltransferase: hpt; xanthine phosphoribosyltransferase: gpt.
  Xanthosine 5'-phosphate => Xanthosine. Xanthosine 5'-phosphate + H2O <=> Xanthosine + Orthophosphate (R02719, EC 3.1.3.5). Catalysed by 5'-nucleotidase: nagD; 5'/3'-nucleotidase: surE; 5'-nucleotidase / UDP-sugar diphosphatase: ushA.
  Xanthosine <=> Xanthine. Xanthosine + Orthophosphate <=> Xanthine + alpha-D-Ribose 1-phosphate (R02297, EC 2.4.2.1). Catalysed by purine-nucleoside phosphorylase: xapA; purine-nucleoside phosphorylase: deoD; purine/pyrimidine-nucleoside phosphorylase: yaiE.
  ATP => AMP. ATP + H2O <=> AMP + Diphosphate (R00087, EC 3.6.1.9). Catalysed by nucleoside triphosphate diphosphatase: mazG.
  ATP => dATP. ATP + Formate <=> dATP + CO2 + H2O (R11634, EC 1.1.98.6). Catalysed by ribonucleoside-triphosphate reductase (formate): nrdD (i02_4840).
  GTP => GMP. GTP + H2O <=> GMP + Diphosphate (R00426, EC 3.6.1.9). Catalysed by nucleoside triphosphate diphosphatase: mazG.
  GTP => dGTP. GTP + Formate <=> dGTP + CO2 + H2O (R11633, EC 1.1.98.6). Catalysed by ribonucleoside-triphosphate reductase (formate): nrdD.
  UTP => UMP. UTP + H2O <=> UMP + Diphosphate (R00662, EC 3.6.1.9, 3.6.1.-). Catalysed by nucleoside triphosphate diphosphatase: mazG; nucleoside triphosphate pyrophosphatase: maf; UTP pyrophosphatase: ygjP (i02_3534).
  UTP => dUTP. UTP + Formate <=> dUTP + CO2 + H2O (R11635, EC 1.1.98.6). Catalysed by ribonucleoside-triphosphate reductase (formate): nrdD.
  CTP => CMP. CTP + H2O <=> CMP + Diphosphate (R00515, EC 3.6.1.65, 3.6.1.9, 3.6.1.-). Catalysed by nucleoside triphosphate diphosphatase: mazG; nucleoside triphosphate pyrophosphatase: maf; (d)CTP diphosphatase: i02_1979.
  CTP => dCTP. CTP + Formate <=> dCTP + CO2 + H2O (R11636, EC 1.1.98.6). Catalysed by ribonucleoside-triphosphate reductase (formate): nrdD.
  Guanosine <=> GMP. ATP + Guanosine <=> ADP + GMP (R01228, EC 2.7.1.73). Catalysed by inosine kinase: gsk.
  XTP => Xanthosine 5'-phosphate. XTP + H2O <=> Xanthosine 5'-phosphate + Diphosphate (R02720, EC 3.6.1.66). Catalysed by XTP/dITP diphosphohydrolase: yggV (i02_3258).
  dIDP <=> dITP. ATP + dIDP <=> ADP + dITP (R03530, EC 2.7.4.6). Catalysed by nucleoside-diphosphate kinase: ndk.
  dITP => 2'-Deoxyinosine 5'-phosphate. dITP + H2O <=> 2'-Deoxyinosine 5'-phosphate + Diphosphate (R03531, EC 3.6.1.66). Catalysed by XTP/dITP diphosphohydrolase: yggV.
  2'-Deoxyinosine 5'-phosphate => Deoxyinosine. 2'-Deoxyinosine 5'-phosphate + H2O <=> Deoxyinosine + Orthophosphate (R12958, EC 3.1.3.5, 3.1.3.89). Catalysed by 5'-nucleotidase: nagD; 5'/3'-nucleotidase: surE; 5'-deoxynucleotidase: yfbR; 5'-nucleotidase / UDP-sugar diphosphatase: ushA.
  Deoxyinosine <=> Hypoxanthine. Deoxyinosine + Orthophosphate <=> Hypoxanthine + 2-Deoxy-D-ribose 1-phosphate (R02748, EC 2.4.2.1). Catalysed by purine-nucleoside phosphorylase: xapA; purine-nucleoside phosphorylase: deoD.
  XTP => XDP. XTP + H2O <=> XDP + Orthophosphate (R12589, EC 3.6.1.73). Catalysed by inosine/xanthosine triphosphatase: yjjX (i02_4994).
  ITP => IDP. ITP + H2O <=> IDP + Orthophosphate (R00719, EC 3.6.1.73). Catalysed by inosine/xanthosine triphosphatase: yjjX.
  IDP <=> ITP. ATP + IDP <=> ADP + ITP (R00722, EC 2.7.4.6). Catalysed by nucleoside-diphosphate kinase: ndk.
  dAMP <=> dADP. ATP + dAMP <=> ADP + dADP (R01547, EC 2.7.4.3). Catalysed by adenylate kinase: adk.
  dAMP => Deoxyadenosine. dAMP + H2O <=> Deoxyadenosine + Orthophosphate (R02088, EC 3.1.3.5, 3.1.3.89). Catalysed by 5'-nucleotidase: nagD; 5'/3'-nucleotidase: surE; 5'-deoxynucleotidase: yfbR; 5'-nucleotidase / UDP-sugar diphosphatase: ushA.
  Deoxyadenosine => Deoxyinosine. Deoxyadenosine + H2O <=> Deoxyinosine + Ammonia (R02556, EC 3.5.4.4). Catalysed by adenosine deaminase: add.
  Deoxyadenosine <=> Adenine. Deoxyadenosine + Orthophosphate <=> Adenine + 2-Deoxy-D-ribose 1-phosphate (R02557, EC 2.4.2.1). Catalysed by purine-nucleoside phosphorylase: xapA; purine-nucleoside phosphorylase: deoD.

Name of this pathway: Nucleotide metabolism - Escherichia coli clone D i2
KEGG pathway eld01232
Class: Pathway map

## Modules complete in this genome
  Adenine ribonucleotide biosynthesis, IMP => ADP,ATP (M00049)
  Guanine ribonucleotide biosynthesis, IMP => GDP,GTP (M00050)
  Pyrimidine ribonucleotide biosynthesis, UMP => UDP/UTP,CDP/CTP (M00052)
  Deoxyribonucleotide biosynthesis, ADP/GDP/CDP/UDP => dATP/dGTP/dCTP/dUTP (M00053)
  Pyrimidine deoxyribonucleotide biosynthesis, UDP => dTTP (M00938)
  Guanine ribonucleotide degradation, GMP => Urate (M00959)
  Adenine ribonucleotide degradation, AMP => Urate (M00958)
